P3_C9 (Mvgnu/glyclact): Nitrogen metabolism
Organism: an organism or community that the file does not name
11 reactions and 8 genes.
The model file names no subsystems; reactions are grouped by the subsystem or pathway that their identifiers have in BiGG, VMH, KEGG or MetaCyc, so a group may be only a fragment of its pathway.

1. Allantoinase, EC 3.5.2.5
   Allantoin + H2O -> Allantoate + H+  (cytosol)
   Genes: ANFKBPLA_02643
   Rhea 30819, 30820; MetaNetX MNXR95769

2. Cyanate aminohydrolase, EC 4.2.1.104
   Cyanate + 3 H+ + Bicarbonate -> 2 CO2 + Ammonium  (cytosol)
   Genes: ANFKBPLA_02120
   Rhea 11120, 11121; KEGG R10079; MetaNetX MNXR138188

3. L-glutamate ferredoxin oxidoreductase, EC 1.4.7.1
   2-Oxoglutarate + 2 Reduced ferredoxin + L-Glutamine + 2 H+ -> 2 Oxidized ferredoxin + 2 L-Glutamate  (cytosol)
   Genes: ANFKBPLA_00771
   KEGG R00021; MetaNetX MNXR100245

4. Carboxylic acid dissociation
   CO2 + H2O <-> Carbonic acid  (cytosol)
   Genes: ANFKBPLA_00700
   MetaNetX MNXR138493

5. NADH:flavorubredoxin oxidoreductase, EC 1.7.1.14
   H+ + NADH + 2 Nitric oxide -> H2O + Nitrous oxide + NAD+  (cytosol)
   Genes: ANFKBPLA_02857
   Rhea 29607, 29608; KEGG R02492; MetaNetX MNXR101954

6. Nitrous oxide reductase (nadh), EC 1.7.99.6
   H+ + Nitrous oxide + NADH -> H2O + Nitrogen + NAD+  (cytosol)
   MetaNetX MNXR101796

7. Nitrate reductase (Menaquinol-8) (periplasm), EC 1.7.99.4
   Menaquinol 8 [cytosol] + Nitrate [periplasm] -> H2O [periplasm] + Menaquinone 8 [cytosol] + Nitrite [periplasm]
   MetaNetX MNXR101989

8. Nitric oxide dioxygenase, EC 1.14.12.17
   NADH + 2 Nitric oxide + 2 O2 -> H+ + NAD+ + 2 Nitrate  (cytosol)
   Genes: ANFKBPLA_01566
   Rhea 19469, 19470; KEGG R05724; MetaNetX MNXR101996

9. Nitrate reductase (NADH), EC 1.7.1.1, 1.7.1.2
   H+ + NADH + Nitrate -> H2O + NAD+ + Nitrite  (cytosol)
   Genes: ANFKBPLA_02783
   Rhea 17913, 17914; KEGG R00794; MetaNetX MNXR101964

10. Nitric oxide dioxygenase, EC 1.14.12.17
   NADPH + 2 Nitric oxide + 2 O2 -> H+ + NADP+ + 2 Nitrate  (cytosol)
   Genes: ANFKBPLA_01566
   Rhea 19465, 19466; KEGG R05725; MetaNetX MNXR101997

11. Ureidoglycolate hydrolase, EC 3.5.1.116, 3.5.3.19
   H2O + 2 H+ + (-)-Ureidoglycolate -> CO2 + Glyoxylate + 2 Ammonium  (cytosol)
   Genes: ANFKBPLA_01693
   Rhea 19809, 19810; KEGG R00469; MetaNetX MNXR105091